AGORA2 Acinetobacter calcoaceticus PHEA 2: Histidine metabolism
Organism: Acinetobacter calcoaceticus PHEA 2
18 reactions and 22 genes.

1. ATP phosphoribosyltransferase, EC 2.4.2.17
   ATP + 5-Phospho-alpha-D-ribose 1-diphosphate → Diphosphate + 1-(5-Phosphoribosyl)-ATP  (cytosol)
   Genes: 871585.3.425_2.peg

2. phosphoribosyl-ATP pyrophosphatase, EC 3.6.1.31
   Water + 1-(5-Phosphoribosyl)-ATP → proton + Diphosphate + 1-(5-Phosphoribosyl)-AMP  (cytosol)
   Genes: 871585.3.3251_5_4.peg

3. phosphoribosyl-AMP cyclohydrolase, EC 3.5.4.19
   Water + 1-(5-Phosphoribosyl)-AMP → 1-(5-Phosphoribosyl)-5-[(5-phosphoribosylamino)methylideneamino]imidazole-4-carboxamide  (cytosol)
   Genes: 871585.3.3251_5_4.peg

4. 1-(5-phosphoribosyl)-5-[(5-phosphoribosylamino)methylideneamino)imidazole-4-carboxamide isomerase, EC 5.3.1.16
   1-(5-Phosphoribosyl)-5-[(5-phosphoribosylamino)methylideneamino]imidazole-4-carboxamide ⇌ 5-[(5-phospho-1-deoxyribulos-1-ylamino)methylideneamino]-1-(5-phosphoribosyl)imidazole-4-carboxamide  (cytosol)
   Genes: 871585.3.2701_6.peg

5. Imidazole-glycerol-3-phosphate synthase, EC 2.4.2.-
   L-glutamine + 5-[(5-phospho-1-deoxyribulos-1-ylamino)methylideneamino]-1-(5-phosphoribosyl)imidazole-4-carboxamide → 5-Amino-1-(5-Phospho-D-ribosyl)imidazole-4-carboxamide + D-erythro-1-(Imidazol-4-yl)glycerol 3-phosphate + L-glutamate + proton  (cytosol)
   Genes: 871585.3.2698_7.peg

6. imidazoleglycerol-phosphate dehydratase, EC 4.2.1.19
   D-erythro-1-(Imidazol-4-yl)glycerol 3-phosphate → Water + 3-(Imidazol-4-yl)-2-oxopropyl phosphate  (cytosol)
   Genes: 871585.3.2697_8.peg

7. Histidinol-phosphate aminotransferase (EC 2.6.1.9)
   2-Oxoglutarate + L-Histidinol phosphate ⇌ L-glutamate + 3-(Imidazol-4-yl)-2-oxopropyl phosphate  (cytosol)
   Genes: 871585.3.3531_9.peg

8. histidinol-phosphatase, EC 3.1.3.15
   Water + L-Histidinol phosphate → L-Histidinol + hydrogenphosphate  (cytosol)

9. histidinol dehydrogenase, EC 1.1.1.23
   Water + L-Histidinol + 2 Nicotinamide adenine dinucleotide → 3 proton + L-histidine + 2 Nicotinamide adenine dinucleotide - reduced  (cytosol)
   Genes: 871585.3.3530_15.peg

10. Histidase, EC 4.3.1.3
   L-histidine → Ammonium + Urocanate  (cytosol)
   Genes: g.3519.peg.2241

11. Urocanase, EC 4.2.1.49
   Water + Urocanate → 4-Imidazolone-5-propanoate  (cytosol)
   Genes: g.3519.peg.2613

12. Imidazolonepropionase, EC 3.5.2.7
   4-Imidazolone-5-propanoate + Water → N-Formimidoyl-L-glutamate + proton  (cytosol)
   Genes: g.3519.peg.2053

13. formimidoylglutamase, EC 3.5.3.8
   N-Formimidoyl-L-glutamate + Water + proton → Formamide + L-glutamate  (cytosol)
   Genes: g.3519.peg.2885 or g.3519.peg.892

14. Glutamate Formimidoyltransferase, EC 2.1.2.5, 4.3.1.4
   N-Formimidoyl-L-glutamate + proton + 5,6,7,8-Tetrahydrofolate → 5-Formiminotetrahydrofolate + L-glutamate  (cytosol)

15. Histidine Decarboxylase, EC 4.1.1.22, 4.1.1.28
   proton + L-histidine → Carbon dioxide + Histamine  (cytosol)
   Genes: (g.3519.peg.629 or g.3519.peg.752) or g.3519.peg.2793

16. L-histidinol:NAD+ oxidoreductase
   L-Histidinol + Nicotinamide adenine dinucleotide ⇌ proton + L-Histidinal + Nicotinamide adenine dinucleotide - reduced  (cytosol)
   Genes: g.3519.peg.2990 or g.3519.peg.2990

17. L-histidinal:NAD+ oxidoreductase
   Water + L-Histidinal + Nicotinamide adenine dinucleotide → 2 proton + L-histidine + Nicotinamide adenine dinucleotide - reduced  (cytosol)
   Genes: g.3519.peg.2990 or g.3519.peg.2990

18. Imidazole Acetaldeyde Dehydrogenase, EC 1.2.1.3
   Water + imidazole-4-acetaldehyde + Nicotinamide adenine dinucleotide → 2 proton + imidazol-4-ylacetate + Nicotinamide adenine dinucleotide - reduced  (cytosol)
   Genes: g.3519.peg.2048 or g.3519.peg.990 or g.3519.peg.1698 or g.3519.peg.1479 or g.3519.peg.715 or g.3519.peg.3340

Genes: 871585.3.425_2.peg, g.3519.peg.2885, g.3519.peg.892, g.3519.peg.2241, g.3519.peg.629, g.3519.peg.752, g.3519.peg.2793, 871585.3.3530_15.peg, g.3519.peg.2990, 871585.3.3531_9.peg, 871585.3.2698_7.peg, 871585.3.2697_8.peg, g.3519.peg.2048, g.3519.peg.990, g.3519.peg.1698, g.3519.peg.1479, g.3519.peg.715, g.3519.peg.3340, g.3519.peg.2053, 871585.3.3251_5_4.peg, 871585.3.2701_6.peg, g.3519.peg.2613